One subsystem of 272634.6 (emmamglass/PATHGENN), a genome-scale metabolic model of Mycoplasmoides pneumoniae M129: 4 reactions and 4 genes.
The model file names no subsystems; reactions are grouped by the subsystem or pathway that their identifiers have in BiGG, VMH, KEGG or MetaCyc, so a group may be only a fragment of its pathway.
Gene identifiers with a prefix, such as mpn:MPN498, appear to be sequence matches in KEGG and can belong to other species.

1. L-ribulose-5-phosphate 4-epimerase, EC 5.1.3.4
   L-ribulose-5-phosphate <=> D-Xylulose5-phosphate  (cytosol)
   Genes: mpn:MPN498

2. Ribulose Phosphate 3 Epimerase, EC 5.-.-.-, 5.1.3.1, 5.1.3.22
   L-ribulose-5-phosphate <=> L-Xylulose 5-phosphate  (cytosol)
   Genes: mpj:MPNE_0572

3. GALU, EC 2.7.7.9
   Glucose-1-phosphate + UTP <=> PPi + UDP-glucose  (cytosol)
   Genes: mpn:MPN667

4. 3-dehydro-L-gulonate-6-phosphate carboxy-lyase, EC 4.1.1.85
   3-keto-L-gulonate-6-phosphate + H+ => CO2 + L-Xylulose 5-phosphate  (cytosol)
   Genes: mpn:MPN493

Genes: mpn:MPN498, mpj:MPNE_0572, mpn:MPN667, mpn:MPN493

Subsystem: Pentose and glucuronate interconversions